One subsystem of SRR9222129.asm1 (Gibbons-Lab/2021_microbiome_course_data), a genome-scale metabolic model of an organism or community that the file does not name: 3 reactions and 4 genes.
The model file names no subsystems; reactions are grouped by the subsystem or pathway that their identifiers have in BiGG, VMH, KEGG or MetaCyc, so a group may be only a fragment of its pathway.

1. Phosphoribosylamine---glycine ligase, EC 6.3.4.13
   ATP + Glycine + 5-Phospho-beta-D-ribosylamine ⇌ ADP + N1-(5-Phospho-D-ribosyl)glycinamide + H+ + Phosphate  (cytosol)
   Genes: k141_48_20

2. Phosphoribosylformylglycinamidine cyclo-ligase, EC 6.3.3.1
   ATP + 2-(Formamido)-N1-(5-phospho-D-ribosyl)acetamidine → ADP + 5-amino-1-(5-phospho-D-ribosyl)imidazole + Phosphate + H+  (cytosol)
   Genes: k141_48_24

3. Phosphoribosylaminoimidazole carboxylase  ATP dependent
   5-amino-1-(5-phospho-D-ribosyl)imidazole + ATP + CO2 + H2O → 5-amino-1-(5-phospho-D-ribosyl)imidazole-4-carboxylate + ADP + 2 H+ + Phosphate  (cytosol)
   Genes: k141_48_18 and k141_48_19

Genes: k141_48_18, k141_48_19, k141_48_20, k141_48_24

Subsystem: Purine metabolism (De novo)